One subsystem of ML_bin_16_pep (JianfengLiu1/Biohydrogen_GEMs_iMeta), a genome-scale metabolic model of an organism or community that the file does not name: 27 reactions and 9 genes.
The model file names no subsystems; reactions are grouped by the subsystem or pathway that their identifiers have in BiGG, VMH, KEGG or MetaCyc, so a group may be only a fragment of its pathway.

1. Acetaldehyde reversible transport
   Acetaldehyde [extracellular space] <=> Acetaldehyde [cytosol]
   Genes: none (spontaneous)

2. N-acetyl-D-mannosamine transport via PTS
   N-Acetyl-D-mannosamine [extracellular space] + Phosphoenolpyruvate [cytosol] => N-Acetyl-D-mannosamine 6-phosphate [cytosol] + Pyruvate [cytosol]
   Genes: ML_bin_16_GM000981

3. Benzoate transport (diffusion)
   Benzoate [extracellular space] <=> Benzoate [cytosol]
   Genes: none (spontaneous)

4. CO2 transporter via diffusion
   CO2 [extracellular space] <=> CO2 [cytosol]
   Genes: none (spontaneous)

5. Deoxyadenosine transport in via proton symport
   Deoxyadenosine [extracellular space] + H+ [extracellular space] => Deoxyadenosine [cytosol] + H+ [cytosol]

6. Deoxyribose transport via ABC system
   ATP [cytosol] + Deoxyribose [extracellular space] + H2O [cytosol] => ADP [cytosol] + Deoxyribose [cytosol] + H+ [cytosol] + Phosphate [cytosol]
   Genes: ML_bin_16_GM000975

7. D lactate transport via proton symport
   H+ [extracellular space] + D-Lactate [extracellular space] => H+ [cytosol] + D-Lactate [cytosol]
   Genes: ML_bin_16_GM001780

8. Iron  II  transport
   Fe2+ [extracellular space] => Fe2+ [cytosol]
   Genes: ML_bin_16_GM000245

9. Fructose transport via PEP:Pyr PTS (f6p generating)
   D-Fructose [extracellular space] + Phosphoenolpyruvate [cytosol] => D-Fructose 6-phosphate [cytosol] + Pyruvate [cytosol]
   Genes: ML_bin_16_GM001302

10. Glycolate transport via proton symport, reversible
   Glycolate [extracellular space] + H+ [extracellular space] => Glycolate [cytosol] + H+ [cytosol]
   Genes: ML_bin_16_GM001780

11. Guanine transport
   Guanine [extracellular space] <=> Guanine [cytosol]
   Genes: ML_bin_16_GM000457

12. H2O transport via diffusion
   H2O [extracellular space] <=> H2O [cytosol]
   Genes: none (spontaneous)

13. L lactate reversible transport via proton symport
   H+ [extracellular space] + L-Lactate [extracellular space] => H+ [cytosol] + L-Lactate [cytosol]
   Genes: ML_bin_16_GM001780

14. Maltose transport in via proton symport
   H+ [extracellular space] + Maltose [extracellular space] => H+ [cytosol] + Maltose [cytosol]
   Genes: ML_bin_16_GM002423

15. D mannose transport in via proton symport
   H+ [extracellular space] + D-Mannose [extracellular space] => H+ [cytosol] + D-Mannose [cytosol]
   Genes: ML_bin_16_GM002423

16. Spermidine transport in via proton antiport
   H+ [extracellular space] + Spermidine [cytosol] => H+ [cytosol] + Spermidine [extracellular space]
   Genes: ML_bin_16_GM001330

17. Sucrose transport in via proton symport
   H+ [extracellular space] + Sucrose [extracellular space] => H+ [cytosol] + Sucrose [cytosol]
   Genes: ML_bin_16_GM002423

18. Thymine reversible transport via facilated diffusion
   Thymine [extracellular space] <=> Thymine [cytosol]
   Genes: ML_bin_16_GM000457

19. Uracil transport via facilated diffusion
   Uracil [extracellular space] <=> Uracil [cytosol]
   Genes: ML_bin_16_GM000457

20. D xylose reversible transport
   D-Xylose [extracellular space] <=> D-Xylose [cytosol]
   Genes: ML_bin_16_GM001840

Boundary reactions, extracellular space, both ways: Glycolaldehyde; Glycolate; Nicotinate; Nicotinamide; Octadecenoate (n-C18:1); Protoheme; L-Homoserine.

Subsystem: Transport, extracellular